Fructose and mannose metabolism in Eubacterium siraeum V10Sc8a
Subsystem of AGORA2 Eubacterium siraeum V10Sc8a, a genome-scale metabolic model of Eubacterium siraeum V10Sc8a, version 2.01. It holds 7 reactions and 7 genes.

1. D-Fructose 1-Phosphate D-Glyceraldehyde-3-Phosphate-Lyase (FBA2), EC 4.1.2.13
   D-Fructose 1-phosphate <-> Dihydroxyacetone phosphate + D-Glyceraldehyde  (cytosol)
   Genes: ES1_19480

2. L-fucose isomerase (FCI), EC 5.3.1.25
   L-fucose <-> L-fuculose  (cytosol)
   Genes: ES1_21670

3. L-fuculokinase (FCLK), EC 2.7.1.51
   ATP + L-fuculose -> ADP + L-Fuculose 1-phosphate + H+  (cytosol)
   Genes: ES1_21680

4. Hexokinase (D-Fructose:ATP) (HEX7), EC 2.7.1.1, 2.7.1.4
   ATP + D-Fructose -> ADP + D-Fructose 6-phosphate + H+  (cytosol)

5. Mannose-6-Phosphate Isomerase (MAN6PI), EC 5.3.1.8
   D-Mannose 6-phosphate <-> D-Fructose 6-phosphate  (cytosol)
   Genes: ES1_17460

6. Alpha-galactosidase (EC 3.2.1.22) (MANA4)
   H2O + mannotriose (beta-1,4) <-> D-Galactose + Melibiose  (cytosol)
   Genes: ES1_05860 or ES1_16690

7. Phosphomannomutase (PMANM), EC 5.4.2.8
   D-Mannose 1-phosphate <-> D-Mannose 6-phosphate  (cytosol)
   Genes: ES1_08860